Porphyrin and chlorophyll metabolism in Lentilactobacillus farraginis DSM 18382 = JCM 14108
Subsystem of Lactobacillus farraginis DSM 18382 = JCM 14108 (Tjmoutinho/Lactobacillus), a genome-scale metabolic model of Lentilactobacillus farraginis DSM 18382 = JCM 14108. It holds 18 reactions and 7 genes.
The model file names no subsystems; reactions are grouped by the subsystem or pathway that their identifiers have in BiGG, VMH, KEGG or MetaCyc, so a group may be only a fragment of its pathway.

1. precorrin-8X methylmutase (rxn04052_c), EC 5.4.1.2, 5.4.99.60
   2 H+ + Cobalt-precorrin 8 <=> Cobyrinate  (cytosol)
   Genes: 1423743_._5_._peg_._1851

2. cobyrinate:L-glutamine amido-ligase (ADP-forming) (rxn06979_c), EC 6.3.5.11
   2 H2O + 2 ATP + 2 L-Glutamine + Cobyrinate <=> 2 ADP + 2 Phosphate + 2 L-Glutamate + 2 H+ + Cob(II)yrinate diamide  (cytosol)
   Genes: 1423743_._5_._peg_._2374

3. L-Glutamate:tRNA(Glu) ligase (AMP-forming) (rxn06937_c), EC 6.1.1.17, 6.1.1.24
   ATP + L-Glutamate + tRNA-Glu => PPi + AMP + H+ + L-Glutamyl-tRNA-Glu  (cytosol)
   Genes: 1423743_._5_._peg_._2220 or 1423743_._5_._peg_._524

4. Precorrin 8X 11,12-methylmutase (rxn03512_c), EC 5.4.1.2, 5.4.99.61
   3 H+ + Precorrin 8 <=> Hydrogenobyrinate  (cytosol)
   Genes: 1423743_._5_._peg_._1851

5. protoheme ferro-lyase (protoporphyrin-forming) (rxn00224_c), EC 4.99.1.1
   Protoporphyrin + Fe2+ <=> Heme + 2 H+  (cytosol)
   Genes: 1423743_._5_._peg_._1992

6. Protoporphyrinogen-IX:oxygen oxidoreductase (rxn02304_c), EC 1.3.3.4
   6 H2O + 2 Protoporphyrin => 3 O2 + 2 ProtoporphyrinogenIX  (cytosol)

7. Coproporphyrinogen:oxygen oxidoreductase(decarboxylating) (rxn02303_c), EC 1.3.3.3
   2 H2O + 2 CO2 + ProtoporphyrinogenIX => O2 + 2 H+ + CoproporphyrinogenIII  (cytosol)

8. Uroporphyrinogen-III carboxy-lyase (rxn02288_c), EC 4.1.1.37
   4 CO2 + CoproporphyrinogenIII => 4 H+ + UroporphyrinogenIII  (cytosol)

9. S-Adenosyl-L-methionine:uroporphyrin-III C-methyltransferase (rxn02287_c), EC 2.1.1.107
   2 S-Adenosyl-L-methionine + UroporphyrinogenIII => 2 S-Adenosyl-homocysteine + H+ + Precorrin 2  (cytosol)

10. S-Adenosyl-L-methionine:uroporphyrin-III C-methyltransferase (rxn02774_c), EC 1.3.1.76
   NAD + Precorrin 2 => NADH + 2 H+ + Sirohydrochlorin  (cytosol)

11. S-Adenosyl-L-methionine:uroporphyrin-III C-methyltransferase (rxn02056_c), EC 4.99.1.4
   Sirohydrochlorin + Fe2+ => 2 H+ + Siroheme  (cytosol)

12. Nicotinate-nucleotide:dimethylbenzimidazole phospho-D-ribosyltransferase (rxn02897_c), EC 2.4.2.21
   Nicotinate ribonucleotide + Dimethylbenzimidazole => H+ + Niacin + alpha-Ribazole 5'-phosphate  (cytosol)

13. alpha-ribazole 5-phosphate phosphatase (rxn03150_c), EC 3.1.3.73
   H2O + alpha-Ribazole 5'-phosphate => Phosphate + alpha-Ribazole  (cytosol)

14. Adenosylcobalamin 5'-phosphate synthase (rxn03538_c), EC 2.7.8.26
   alpha-Ribazole + Adenosylcobinamide-GDP <=> H+ + GMP + Calomide  (cytosol)
   Genes: 1423743_._5_._peg_._1174

15. ATP:cobinamide Cobeta-adenosyltransferase (rxn05029_c), EC 2.5.1.17
   ATP + H+ + Cobinamide => Triphosphate + Adenosyl cobinamide  (cytosol)

16. Adenosyl cobinamide kinase (rxn03536_c), EC 2.7.1.156
   ATP + Adenosyl cobinamide <=> ADP + H+ + Adenosyl cobinamide phosphate  (cytosol)
   Genes: 1423743_._5_._peg_._2884

17. rxn04413 (rxn04413_c), EC 2.7.1.156
   GTP + Adenosyl cobinamide <=> GDP + H+ + Adenosyl cobinamide phosphate  (cytosol)
   Genes: 1423743_._5_._peg_._2884

18. Adenosyl cobinamide phosphate guanyltransferase (rxn03537_c), EC 2.7.7.62
   GTP + Adenosyl cobinamide phosphate => PPi + H+ + Adenosylcobinamide-GDP  (cytosol)